Tepidimicrobiaceae_MAG_10_testmultiplegenomes (TheMEMOLab/SalmonMicrobialGenomeAtlas_SMGA): genome-scale metabolic model of an organism or community that the file does not name
File Tepidimicrobiaceae_MAG_10_testmultiplegenomes.mat in the GitHub repository TheMEMOLab/SalmonMicrobialGenomeAtlas_SMGA.
Created by DEMETER, Molecular Systems Physiology group

The model has 673 reactions, 670 metabolites and 400 genes. Metabolites by compartment: cytosol 577, extracellular space 93.

Subsystems (reactions, genes):
- Exchange/demand reaction: 99, 104
- Transport, extracellular: 96, 52
- Glycerophospholipid metabolism: 51, 7
- Nucleotide interconversion: 45, 23
- Cell wall biosynthesis: 40, 24
- Lipopolysaccharide biosynthesis: 29, 0
- Glycolysis/gluconeogenesis: 21, 15
- Peptide metabolism: 18, 2
- Fatty acid synthesis: 14, 3
- Pyrimidine synthesis: 14, 3
- Folate metabolism: 14, 14
- Glycine, serine, alanine, and threonine metabolism: 13, 16
- NAD metabolism: 13, 11
- Vitamin B12 metabolism: 12, 5
- Terpenoid backbone biosynthesis: 12, 4
- Pentose phosphate pathway: 11, 11
- Purine catabolism: 10, 7
- Methionine and cysteine metabolism: 10, 10
- Pyruvate metabolism: 9, 8
- Purine synthesis: 9, 9
- Pyrimidine catabolism: 9, 4
- Phenylalanine metabolism: 8, 9
- Aminosugar metabolism: 8, 9
- CoA synthesis: 7, 3
- Ubiquinone and other terpenoid-quinone biosynthesis: 7, 1
- Lysine metabolism: 6, 5
- Arginine and proline metabolism: 5, 11
- Urea cycle: 5, 7
- Alanine and aspartate metabolism: 5, 8
- Fructose and mannose metabolism: 5, 4
- Thiamine metabolism: 5, 5
- Glutathione metabolism: 4, 3
- Nucleotide salvage pathway: 4, 4
- Glutamate metabolism: 4, 3
- Vitamin B2 metabolism: 4, 2
- Fatty acid oxidation: 3, 4
- Biotin metabolism: 3, 1
- Cholesterol metabolism: 3, 2
- Histidine metabolism: 3, 3
- Heme synthesis: 3, 0
- Propanoate metabolism: 3, 4
- Citric acid cycle: 3, 9
- Reactions with no subsystem: 2, 3
- Nucleotide sugar metabolism: 2, 0
- Galactose metabolism: 2, 1
- Tyrosine metabolism: 2, 3
- Vitamin B6 metabolism: 2, 1
- Selenoamino acid metabolism: 2, 2
- Sulfur metabolism: 2, 2
- Butanoate metabolism: 1, 1
- Miscellaneous: 1, 0
- Nitrogen metabolism: 1, 1
- Tryptophan metabolism: 1, 5
- Squalene and cholesterol synthesis: 1, 1
- Starch and sucrose metabolism: 1, 1
- Valine, leucine, and isoleucine metabolism: 1, 1
- Oxidative phosphorylation: 1, 0
- Lipoate metabolism: 1, 1
- ROS detoxification: 1, 1
- Tetrahydrobiopterin metabolism: 1, 1
- Others: 1, 1